Fructose and mannose metabolism in Helicobacter pylori Hp P 41
Subsystem of AGORA2 Helicobacter pylori Hp P 41, a genome-scale metabolic model of Helicobacter pylori Hp P 41, version 2.01. It holds 9 reactions and 11 genes.
Reactions are grouped by the subsystem they have in other AGORA2 strains.

1. Mannose-1-Phosphate Guanylyltransferase (GDP) (MAN1PT2), EC 2.7.7.22
   GDP + H+ + D-Mannose 1-phosphate → GDP-alpha-D-mannose(2-) + phosphate  (cytoplasm)
   Genes: AYS13_RS00615 or AYS13_RS00615
   Rhea 12908; KEGG R00883; MetaNetX MNXR101376

2. GDP-D-Mannose Dehydratase (GMAND), EC 4.2.1.47
   GDP-alpha-D-mannose(2-) → GDP-4-dehydro-6-deoxy-alpha-D-mannose(2-) + H2O  (cytoplasm)
   Genes: AYS13_RS00620 or WP_000659865.1
   Rhea 23823; KEGG R00888; MetaNetX MNXR100377

3. GDP-L-Fucose Synthase (GFUCS), EC 1.1.1.271
   GDP-4-dehydro-6-deoxy-alpha-D-mannose(2-) + H+ + NADPH → GDP-L-fucose(2-) + NADP+  (cytoplasm)
   Genes: AYS13_RS00625
   Rhea 18888; KEGG R05692; MetaNetX MNXR100108

4. Phosphomannomutase (PMANM), EC 5.4.2.8
   D-Mannose 1-phosphate ⇌ D-Mannose 6-phosphate  (cytoplasm)
   Genes: AYS13_RS06965
   Rhea 11143; KEGG R01818; MetaNetX MNXR101729

5. Mannose-6-Phosphate Isomerase (MAN6PI), EC 5.3.1.8
   D-Mannose 6-phosphate ⇌ D-Fructose 6-phosphate  (cytoplasm)
   Genes: AYS13_RS00615
   KEGG R01819; MetaNetX MNXR101382

6. salicylaldehyde:NAD+ oxidoreductase (SCALDOR)
   H2O + NAD+ + Salicylaldehyde ⇌ 2 H+ + NADH + Salicylic acid, o-Hydroxybenzoic acid  (cytoplasm)
   Genes: AYS13_RS06510 or WP_000860896.1

7. xylose isomerase (XYLI2), EC 5.3.1.5
   D-glucose ⇌ D-Fructose  (cytoplasm)
   Genes: AYS13_RS06395 or WP_000957620.1
   MetaNetX MNXR93649

8. Ketohexokinase (KHK), EC 2.7.1.3
   ATP + D-Fructose → ADP + D-Fructose 1-phosphate + H+  (cytoplasm)
   Genes: WP_025446840.1
   Rhea 18148; KEGG R00866; MetaNetX MNXR100936

9. D-Fructose 1-Phosphate D-Glyceraldehyde-3-Phosphate-Lyase (FBA2), EC 4.1.2.13
   D-Fructose 1-phosphate ⇌ Dihydroxyacetone phosphate + D-Glyceraldehyde  (cytoplasm)
   Genes: AYS13_RS01510
   Rhea 30854; KEGG R02568; MetaNetX MNXR99460

Genes: AYS13_RS01510, AYS13_RS00625, AYS13_RS00620, WP_000659865.1, WP_025446840.1, AYS13_RS00615, AYS13_RS06965, AYS13_RS06510, WP_000860896.1, AYS13_RS06395, WP_000957620.1